Organism: Cloacibacillus evryensis DSM 19522
Category: Metabolite Pathway / Metabolic
Propagated by homology from SMP0000941

## Description
The sulfur metabolism pathway starts in three possible ways. The first is the uptake of sulfate through an active transport reaction via a sulfate transport system containing an ATP-binding protein which hydrolyses ATP. Sulfate is converted by the sulfate adenylyltransferase enzymatic complex to adenosine phosphosulfate through the addition of adenine from a molecule of ATP, along with one phosphate group. Adenosine phosphosulfate is further converted to phoaphoadenosine phosphosulfate through an ATP hydrolysis and dehydrogenation reaction by the adenylyl-sulfate kinase. Phoaphoadenosine phosphosulfate is finally dehydrogenated and converted to sulfite by phosphoadenosine phosphosulfate reductase. This reaction requires magnesium, and adenosine 3',5'-diphosphate is the bi-product. A thioredoxin is also oxidized. Sulfite can also be produced from the dehydrogenation of cyanide along with the conversion of thiosulfate to thiocyanate by the thiosulfate sulfurtransferase enzymatic complex. Sulfite next undergoes a series of reactions that lead to the production of pyruvic acid, which is a precursor for pathways such as gluconeogenesis. The first reaction in this series is the conversion of sulfite to hydrogen sulfide through hygrogenation and the deoxygenation of sulfite to form a water molecule. The reaction is catalyzed by the sulfite reductase [NADPH] flavoprotein alpha and beta components. Siroheme, 4Fe-4S, flavin mononucleotide, and FAD function as cofactors or prosthetic groups. Hydrogen sulfide next undergoes dehydrogenation in a reversible reaction to form L-Cysteine and acetic acid, via the cysteine synthase complex and the coenzyme pyridoxal 5'-phosphate. L-Cysteine is dehydrogenated and converted to 2-aminoacrylic acid (a bronsted acid) and hydrogen sulfide(which may be reused) by a larger enzymatic complex composed of cysteine synthase A/B, protein malY, cystathionine-β-lyase, and tryptophanase, along with the coenzyme pyridoxal 5'-phosphate. 2-aminoacrylic acid isomerizes to 2-iminopropanoate, which along with a water molecule and a hydrogen ion is lastly converted to pyruvic acid and ammonium in a spontaneous fashion. The second possible initial starting point for sulfur metabolism is the import of taurine(an alternate sulfur source) into the cytoplasm via the taurine ABC transporter complex. Taurine, oxoglutaric acid, and oxygen are converted to sulfite by the alpha-ketoglutarate-dependent taurine dioxygenase. Carbon dioxide, succinic acid, and aminoacetaldehyde are bi-products of this reaction. Sulfite next enters pyruvic acid synthesis as already described. The third variant of sulfur metabolism starts with the import of an alkyl sulfate, in this case 1-butanesulfonate, into the cytoplasm via an aliphatic sulfonate ABC transporter complex which hydrolyses ATP. 1-butanesulfonate is dehydrogenated and along with oxygen is converted to sulfite and betaine aldehyde by the FMNH2-dependent alkanesulfonate monooxygenase enzyme. Water and flavin mononucleotide(which is used in a subsequent reaction as a prosthetic group) are also produced. Sulfite is next converted to pyruvic acid by the process already described.

Pathway: Sulfur Metabolism (Propanesulfonate) (SMP0438587)